A KEGG organism pathway
Organism: Acetobacter pasteurianus IFO 3283-03 (Prokaryotes > Bacteria > Alphaproteobacteria > Acetobacter)
The steps and any description are KEGG's general ones. This genome's genes are matched to them by orthology.

Reactions
UDP-glucose <=> UDP-glucuronate. UDP-glucose + H2O + 2 NAD+ <=> UDP-glucuronate + 2 NADH + 2 H+ (R00286, EC 1.1.1.22). Catalysed by UDPglucose 6-dehydrogenase: APA03_17690.
D-Glucose 1-phosphate => UDP-glucose. UTP + D-Glucose 1-phosphate <=> Diphosphate + UDP-glucose (R00289, EC 2.7.7.9). Catalysed by UTP--glucose-1-phosphate uridylyltransferase: APA03_11170.
D-Fructuronate <=> D-Mannonate. D-Mannonate + NAD+ <=> D-Fructuronate + NADH + H+ (R02454, EC 1.1.1.57). Catalysed by fructuronate reductase: APA03_40070.
D-Ribulose 5-phosphate <=> D-Xylulose 5-phosphate (R01529, EC 5.1.3.1). Catalysed by ribulose-phosphate 3-epimerase: APA03_08750.

Compounds on the reference map, across all species
Pyruvate; 2-Oxoglutarate; UDP-glucose; D-Glucose 1-phosphate; Glycerone phosphate; Glycerol; UDP-glucuronate; D-Xylose; D-Glucuronate; D-Ribulose 5-phosphate; 2-Dehydro-3-deoxy-D-gluconate; D-Arabinose; D-Xylulose 5-phosphate; L-Arabinose; Glycolaldehyde; D-Ribulose; D-Xylulose; L-Xylulose; D-Galacturonate; Xylitol; 2,5-Dioxopentanoate; Pectate; Ribitol; D-Lyxose; D-Xylonate; L-Ribulose; D-Mannonate; L-Arabitol; D-Tagaturonate; 3-Dehydro-L-gulonate; Pectin; CDP-ribitol; L-Gulonate; D-Altronate; D-Fructuronate; D-Ribitol 5-phosphate; L-Ribulose 5-phosphate; L-Lyxose; D-Arabitol; D-Xylonolactone; Digalacturonate; L-Glyceraldehyde; D-Xylono-1,4-lactone; beta-D-Glucuronoside; L-Xylulose 5-phosphate; 2-Dehydro-3-deoxy-D-xylonate; 5-Dehydro-4-deoxy-D-glucuronate; (4S)-4,6-Dihydroxy-2,5-dioxohexanoate; (4R,5S)-4,5,6-Trihydroxy-2,3-dioxohexanoate; D-Glucuronate 1-phosphate; L-Xylonate; L-Lyxonate; 4-(4-Deoxy-alpha-D-gluc-4-enuronosyl)-D-galacturonate; L-Xylulose 1-phosphate; 3-Dehydro-L-gulonate 6-phosphate; L-Galactonate; 2-Dehydro-3-deoxy-L-galactonate; D-Ribulose 1-phosphate; 4-Deoxy-L-threo-hex-4-enopyranuronate

Name of this pathway: Pentose and glucuronate interconversions - Acetobacter pasteurianus IFO 3283-03
KEGG pathway apf00040
Class: Metabolism > Carbohydrate metabolism

Related pathways
Glycolysis / Gluconeogenesis; Citrate cycle (TCA cycle); Pentose phosphate pathway; Galactose metabolism; Ascorbate and aldarate metabolism; Amino sugar and nucleotide sugar metabolism; Glycerolipid metabolism; Inositol phosphate metabolism; Riboflavin metabolism
